Amino sugar and nucleotide sugar metabolism in an organism or community that the file does not name
Subsystem of iCBI665 (EarthToMooney/scRBA), a genome-scale metabolic model of an organism or community that the file does not name. It holds 7 reactions and 8 genes.
The model file names no subsystems; reactions are grouped by the subsystem or pathway that their identifiers have in BiGG, VMH, KEGG or MetaCyc, so a group may be only a fragment of its pathway.

- UTP + N Acetyl D glucosamine1 phosphate => PPi + UDP N acetylglucosamine in the cytosol_0. UTP:N-acetyl-alpha-D-glucosamine-1-phosphate uridylyltransferase (EC 2.7.7.23), encoded by CLO1313_RS01110_CDS_1 [CLO1313_RS01110].
- H2O + D Glucosamine phosphate => NH3 + D fructose 6 phosphate in the cytosol_0. D-glucosamine-6-phosphate aminohydrolase (ketol isomerizing) (EC 3.5.99.6), encoded by CLO1313_RS10970_CDS_1 [CLO1313_RS10970].
- UDPglucuronate <=> UDP-L-iduronate in the cytosol_0. UDP-glucuronate 5-epimerase (EC 5.1.3.12), encoded by CLO1313_RS10115_CDS_1 [CLO1313_RS10115] or CLO1313_RS04570_CDS_1 [CLO1313_RS04570].
- CTP + NeuNGc => PPi + H plus + CMP-NeuNGc in the cytosol_0. CTP:N-glycoloylneuraminate cytidylyltransferase (EC 2.7.7.43), encoded by CLO1313_RS01160_CDS_1 [CLO1313_RS01160].
- H plus + NADH + UDP N acetylglucosamine enolpyruvate => NAD + UDP MurNAc in the cytosol_0. UDP-N-acetylmuramate:NAD+ oxidoreductase (EC 1.1.1.158), encoded by CLO1313_RS10735_CDS_1 [CLO1313_RS10735].
- H plus + NADPH + CDP 4 dehydro 6 deoxy D glucose => H2O + NADP + CDP 4 dehydro 3 6 dideoxy D glucose in the cytosol_0. CDP 4 dehydro 6 deoxyglucose reductase (NADP) (EC 1.17.1.1), encoded by CLO1313_RS00755_CDS_1 [CLO1313_RS00755].
- H2O + 2 NAD + UDP N acetyl D galactosamine <=> 3 H plus + 2 NADH + UDP N acetyl D galactosaminuronic acid in the cytosol_0. UDP-N-acetyl-D-galactosamine dehydrogenase (EC 1.1.1.-), encoded by CLO1313_RS15260_CDS_1 [CLO1313_RS15260].

Genes: CLO1313_RS01110_CDS_1, CLO1313_RS10970_CDS_1, CLO1313_RS10115_CDS_1, CLO1313_RS04570_CDS_1, CLO1313_RS10735_CDS_1, CLO1313_RS00755_CDS_1, CLO1313_RS01160_CDS_1, CLO1313_RS15260_CDS_1